91892.16 (emmamglass/PATHGENN): Lysine biosynthesis
Organism: Legionella pneumophila subsp. fraseri
14 reactions and 21 genes.
The model file names no subsystems; reactions are grouped by the subsystem or pathway that their identifiers have in BiGG, VMH, KEGG or MetaCyc, so a group may be only a fragment of its pathway.
Gene identifiers with a prefix, such as lpm:LP6_0876, appear to be sequence matches in KEGG and can belong to other species.

reaction | equation | compartment | EC | gene rule | PMID
N-Succinyl-LL-2,6-diaminoheptanedioate amidohydrolase | N-Succinyl-L-2,6-diaminopimelate + H2O ⇌ Succinate + LL-2,6-Diaminopimelate | cytosol | 3.5.1.18 | lpm:LP6_0876 or haq:DU484_12625 or aur:HMPREF9243_0031 or tch:CHITON_0767 | -
DAPE | LL-2,6-Diaminopimelate ⇌ meso-2,6-Diaminopimelate | cytosol | 5.1.1.7 | lpn:lpg0366 | -
Udp-N-Acetylmuramoyl-L-Alanyl-D-Glutamate:(L)-Meso-2,6-Diaminoheptanedioate Gamma-Ligase (Adp-Forming) | meso-2,6-Diaminopimelate + UDP-N-acetylmuramoyl-L-alanyl-D-glutamate + ATP → UDP-N-acetylmuramoyl-L-alanyl-D-gamma-glutamyl-meso-2-6-diaminopimelate + ADP + Phosphate + H+ | cytosol | 6.3.2.13 | smur:BWP33_05770 or lpn:lpg0917 | -
UDP-N-acetylmuramoyl-L-alanyl-D-glutamyl-meso-2,6-diaminopimeloyl-D-alanyl-D-alanine synthetase | ATP + Ala-Ala + UDP-N-acetylmuramoyl-L-alanyl-D-gamma-glutamyl-meso-2-6-diaminopimelate ⇌ ADP + Phosphate + H+ + UDP-N-acetylmuramoyl-L-alanyl-D-glutamyl-6-carboxy-L-lysyl-D-alanyl- D-alanine | cytosol | 6.3.2.10, 6.3.2.15 | halk:CUU95_12670 or hmo:HM1_1592 or lpu:LPE509_00416 or net:Neut_0908 | -
DAP-decarboxylase | H+ + meso-2,6-Diaminopimelate → CO2 + L-Lysine | cytosol | 4.1.1.20 | lpn:lpg1811 or nmk:CHR53_22300 | -
N6-(L-1,3-Dicarboxypropyl)-L-Lysine:Nad+ Oxidoreductase (L-Lysine-Forming) | Saccharopine + H2O + NAD ⇌ NADH + 2-Oxoglutarate + L-Lysine + H+ | cytosol | 1.5.1.7 | bxe:Bxe_A1992 | -
Acetyl-L,L-diaminopimelate aminotransferase | N-acetyl-LL-2,6-diaminopimelate + 2-Oxoglutarate ⇌ L-2-Acetamido-6-oxopimelate + L-Glutamate | cytosol | 2.6.1.- | lpse:FGL85_03505 | -
2-Aminoadipic Aminotransferase | L-2-Aminoadipate + 2-Oxoglutarate ⇌ L-Glutamate + 2-Oxoadipate | cytosol | 2.6.1.39 | otk:C6570_02750 | -
N-Succinyl-L-2,6-Diaminoheptanedioate:2-Oxoglutarate Amino-Transferase | 2-Oxoglutarate + N-Succinyl-L-2,6-diaminopimelate ⇌ L-Glutamate + N-Succinyl-L-2-amino-6-oxopimelate | cytosol | 2.6.1.17 | lpn:lpg2968 | -
Succinyl-Coa:2,3,4,5-Tetrahydropyridine-2,6-Dicarboxylate N-Succinyltransferase | Succinyl-CoA + tetrahydrodipicolinate + H2O ⇌ N-Succinyl-L-2-amino-6-oxopimelate + CoA | cytosol | 2.3.1.117 | lpn:lpg0888 | -
Ll-Dap Aminotransferase | 2-Oxoglutarate + LL-2,6-Diaminopimelate → H2O + L-Glutamate + H+ + tetrahydrodipicolinate | cytosol | 2.6.1.83 | slp:Slip_0851 | -
(S)-2,3,4,5-tetrahydropyridine-2,6-dicarboxylate:NAD(P)+ oxidoreductase | NAD + tetrahydrodipicolinate ⇌ Dihydrodipicolinate + NADH + H+ | cytosol | 1.3.1.26 | lpn:lpg0131 | -
(S)-2,3,4,5-tetrahydropyridine-2,6-dicarboxylate:NAD(P)+ oxidoreductase | NADP + tetrahydrodipicolinate ⇌ NADPH + H+ + Dihydrodipicolinate | cytosol | 1.3.1.26 | lpn:lpg0131 | -
LysW:L-2-aminoadipate ligase (ADP-forming) | C-terminal L-glutamo group(2-) + ATP + L-2-Aminoadipate ⇌ C-terminal-L-glutamyl-gamma-L-alpha-aminoadipate(3-) + ADP + Phosphate + H+ | cytosol | 6.3.2.-, 6.3.2.43 | sula:BFU36_05140 | -